Tyrosine, Tryptophan, and Phenylalanine Metabolism in Escherichia coli str. K-12 substr. MG1655
Subsystem of b2276_del (aarthi31/MetQuest-OLD), a genome-scale metabolic model of Escherichia coli str. K-12 substr. MG1655. It holds 22 reactions and 24 genes.
The model file names no subsystems; reactions are grouped by the subsystem or pathway that their identifiers have in BiGG, VMH, KEGG or MetaCyc, so a group may be only a fragment of its pathway.

- D Erythrose 4 phosphate + H2O + Phosphoenolpyruvate → 2 Dehydro 3 deoxy D arabino heptonate 7 phosphate + Phosphate in the cytosol. 3 deoxy D arabino heptulosonate 7 phosphate synthetase (EC 2.5.1.54), encoded by aroF [b2601] or aroG [b0754] or aroH [b1704].
- 2 Dehydro 3 deoxy D arabino heptonate 7 phosphate → 3 Dehydroquinate + Phosphate in the cytosol. 3 dehydroquinate synthase (EC 4.2.3.4), encoded by aroB [b3389].
- 3 Dehydroquinate → 3 Dehydroshikimate + H2O in the cytosol. 3 dehydroquinate dehydratase irreversible (EC 4.2.1.10), encoded by aroD [b1693].
- 3 Dehydroshikimate + H + Nicotinamide adenine dinucleotide phosphate reduced ⇌ Nicotinamide adenine dinucleotide phosphate + Shikimate in the cytosol. shikimate dehydrogenase (EC 1.1.1.25, 1.1.1.282), encoded by ydiB [b1692] or aroE [b3281].
- ATP + Shikimate → ADP + H + Shikimate 5 phosphate in the cytosol. shikimate kinase (EC 2.7.1.71), encoded by aroK [b3390] or aroL [b0388].
- Phosphoenolpyruvate + Shikimate 5 phosphate ⇌ 5 O 1 Carboxyvinyl 3 phosphoshikimate + Phosphate in the cytosol. 3 phosphoshikimate 1 carboxyvinyltransferase (EC 2.5.1.19), encoded by aroA [b0908].
- 5 O 1 Carboxyvinyl 3 phosphoshikimate → chorismate + Phosphate in the cytosol. chorismate synthase (EC 4.2.3.5), encoded by aroC [b2329].
- chorismate + L Glutamine → Anthranilate + L Glutamate + H + Pyruvate in the cytosol. anthranilate synthase (EC 4.1.3.27), encoded by trpD [b1263] and trpE [b1264].
- Acetyl CoA + Anthranilate → N Acetylanthranilate + Coenzyme A in the cytosol. acetyl CoAanthranilate acetyltransferase, encoded by nhoA [b1463].
- Anthranilate + 5 Phospho alpha D ribose 1 diphosphate → Diphosphate + N 5 Phospho D ribosyl anthranilate in the cytosol. anthranilate phosphoribosyltransferase (EC 2.4.2.18), encoded by trpD [b1263].
- N 5 Phospho D ribosyl anthranilate → 1 2 Carboxyphenylamino 1 deoxy D ribulose 5 phosphate in the cytosol. phosphoribosylanthranilate isomerase irreversible (EC 5.3.1.24), encoded by trpC [b1262].
- 1 2 Carboxyphenylamino 1 deoxy D ribulose 5 phosphate + H → C 3 Indolyl glycerol 3 phosphate + CO2 + H2O in the cytosol. indole 3 glycerol phosphate synthase (EC 4.1.1.48), encoded by trpC [b1262].
- C 3 Indolyl glycerol 3 phosphate + L Serine → Glyceraldehyde 3 phosphate + H2O + L Tryptophan in the cytosol. tryptophan synthase indoleglycerol phosphate (EC 4.2.1.20), encoded by trpA [b1260] and trpB [b1261].
- H2O + L Tryptophan ⇌ Indole + Ammonium + Pyruvate in the cytosol. Tryptophanase L tryptophan (EC 4.1.99.1), encoded by tnaA [b3708].
- Indole + L Serine → H2O + L Tryptophan in the cytosol. tryptophan synthase indole (EC 4.2.1.122, 4.2.1.20), encoded by trpA [b1260] and trpB [b1261].
- C 3 Indolyl glycerol 3 phosphate → Glyceraldehyde 3 phosphate + Indole in the cytosol. tryptophan synthase indoleglycerol phosphate (EC 4.1.2.8, 4.2.1.20), encoded by trpA [b1260] and trpB [b1261].
- 2 Oxoglutarate + L Phenylalanine ⇌ L Glutamate + Phenylpyruvate in the cytosol. phenylalanine transaminase (EC 2.6.1.1, 2.6.1.5, 2.6.1.57), encoded by ilvE [b3770] or aspC [b0928] or tyrB [b4054].
- 2 Oxoglutarate + L Tyrosine ⇌ 3 4 Hydroxyphenyl pyruvate + L Glutamate in the cytosol. tyrosine transaminase (EC 2.6.1.1, 2.6.1.5, 2.6.1.57), encoded by tyrB [b4054] or aspC [b0928].
- chorismate → Prephenate in the cytosol. chorismate mutase (EC 5.4.99.5), encoded by pheA [b2599] or tyrA [b2600].
- Nicotinamide adenine dinucleotide + Prephenate → 3 4 Hydroxyphenyl pyruvate + CO2 + Nicotinamide adenine dinucleotide reduced in the cytosol. prephenate dehydrogenase (EC 1.3.1.12), encoded by tyrA [b2600].
- H + Prephenate → CO2 + H2O + Phenylpyruvate in the cytosol. prephenate dehydratase (EC 4.2.1.51, 4.2.1.91), encoded by pheA [b2599].
- H2O + Phosphotyrosine → Phosphate + L Tyrosine in the periplasm. phospho L tyrosine phosphatase periplasmic, encoded by aphA [b4055].